# Metabolic pathways - Chitinophaga horti (part 3 of 7)
KEGG pathway chor01100
Organism: Chitinophaga horti (Prokaryotes > Bacteria > Bacteroidota > Chitinophaga)
Derived from the reference map by orthology, which does not show that the pathway is active here.
Only part of this genome's gene assignments is listed here.

[dTDP-L-Rha biosynthesis, Glc-1P => dTDP-L-Rha (module M00793, complete in this genome)]
(1) D-Glucose 1-phosphate <=> dTDP-glucose. dTTP + D-Glucose 1-phosphate <=> Diphosphate + dTDP-glucose (R02328, EC 2.7.7.24). Catalysed by glucose-1-phosphate thymidylyltransferase: MKQ68_18640, rfbA (MKQ68_24480).
(2) dTDP-glucose <=> dTDP-4-oxo-6-deoxy-D-glucose. dTDP-glucose <=> dTDP-4-oxo-6-deoxy-D-glucose + H2O (R06513, EC 4.2.1.46). Catalysed by dTDP-glucose 4,6-dehydratase: rfbB (MKQ68_00560), MKQ68_00565.
(3) dTDP-4-oxo-6-deoxy-D-glucose <=> dTDP-4-dehydro-beta-L-rhamnose (R06514, EC 5.1.3.13). Catalysed by dTDP-4-dehydrorhamnose 3,5-epimerase: rfbC (MKQ68_00555).
(4) dTDP-4-dehydro-beta-L-rhamnose <=> dTDP-L-rhamnose. dTDP-L-rhamnose + NADP+ <=> dTDP-4-dehydro-beta-L-rhamnose + NADPH + H+ (R02777, EC 1.1.1.133). Catalysed by dTDP-4-dehydrorhamnose reductase: rfbD (MKQ68_00550), MKQ68_14600.

[Lipoic acid biosynthesis, plants and bacteria, octanoyl-ACP => dihydrolipoyl-E2/H (module M00881, complete in this genome)]
(1) Octanoyl-[acp] <=> [Lipoyl-carrier protein E2]-N6-octanoyl-L-lysine. Octanoyl-[acp] + Lipoyl-carrier protein E2 <=> [Lipoyl-carrier protein E2]-N6-octanoyl-L-lysine + Acyl-carrier protein (R12427, EC 2.3.1.181). Catalysed by lipoyl(octanoyl) transferase: lipB (MKQ68_02255).
(2) [Lipoyl-carrier protein E2]-N6-octanoyl-L-lysine <=> Enzyme N6-(dihydrolipoyl)lysine. [Lipoyl-carrier protein E2]-N6-octanoyl-L-lysine + [Fe-S] cluster scaffold protein carrying a [4Fe-4S]2+ cluster + 2 S-Adenosyl-L-methionine + 2 Reduced [2Fe-2S] ferredoxin + 8 H+ <=> Enzyme N6-(dihydrolipoyl)lysine + [Fe-S] cluster scaffold protein + 2 Hydrogen sulfide + 4 Fe2+ + 2 L-Methionine + 2 5'-Deoxyadenosine + 2 Oxidized [2Fe-2S] ferredoxin (R12423, EC 2.8.1.8). Catalysed by lipoyl synthase: lipA (MKQ68_15760).
(3) From the substrate of step 1: Octanoyl-[acp] <=> [Glycine cleavage system H]-N6-octanoyl-L-lysine. Octanoyl-[acp] + Glycine cleavage system H <=> [Glycine cleavage system H]-N6-octanoyl-L-lysine + Acyl-carrier protein (R12428, EC 2.3.1.181). Catalysed by lipoyl(octanoyl) transferase: lipB.
(4) [Glycine cleavage system H]-N6-octanoyl-L-lysine <=> Dihydrolipoylprotein. [Glycine cleavage system H]-N6-octanoyl-L-lysine + [Fe-S] cluster scaffold protein carrying a [4Fe-4S]2+ cluster + 2 S-Adenosyl-L-methionine + 2 Reduced [2Fe-2S] ferredoxin + 8 H+ <=> Dihydrolipoylprotein + [Fe-S] cluster scaffold protein + 2 Hydrogen sulfide + 4 Fe2+ + 2 L-Methionine + 2 5'-Deoxyadenosine + 2 Oxidized [2Fe-2S] ferredoxin (R12424, EC 2.8.1.8). Catalysed by lipoyl synthase: lipA.

[Proline metabolism (module M00972, complete in this genome)]
(1) L-Ornithine <=> L-Glutamate 5-semialdehyde. L-Ornithine + 2-Oxoglutarate <=> L-Glutamate 5-semialdehyde + L-Glutamate (R00667, EC 2.6.1.13). Catalysed by ornithine--oxo-acid transaminase: rocD (MKQ68_08280), rocD (MKQ68_11820).
(2) L-Glutamate 5-semialdehyde <=> (S)-1-Pyrroline-5-carboxylate. L-Glutamate 5-semialdehyde <=> (S)-1-Pyrroline-5-carboxylate + H2O (R03314). Non-enzymatic.
(3) (S)-1-Pyrroline-5-carboxylate <=> L-Proline. L-Proline + NAD+ <=> (S)-1-Pyrroline-5-carboxylate + NADH + H+ (R01248, EC 1.5.1.2). Catalysed by pyrroline-5-carboxylate reductase: proC (MKQ68_21835). Alternatively: L-Proline + NADP+ <=> (S)-1-Pyrroline-5-carboxylate + NADPH + H+ (R01251, EC 1.5.1.2). Catalysed by pyrroline-5-carboxylate reductase: proC.
(4) L-Proline <=> (S)-1-Pyrroline-5-carboxylate. L-Proline + Quinone <=> (S)-1-Pyrroline-5-carboxylate + Hydroquinone (R01253, EC 1.5.5.2). Catalysed by proline dehydrogenase: MKQ68_14755.

[Serine biosynthesis, glycerate-3P => serine (module M00020, complete in this genome)]
(1) 3-Phospho-D-glycerate <=> 3-Phosphonooxypyruvate. 3-Phospho-D-glycerate + NAD+ <=> 3-Phosphonooxypyruvate + NADH + H+ (R01513, EC 1.1.1.95). Catalysed by D-3-phosphoglycerate dehydrogenase / 2-oxoglutarate reductase: serA (MKQ68_08800), MKQ68_24630.
(2) 3-Phosphonooxypyruvate <=> O-Phospho-L-serine. O-Phospho-L-serine + 2-Oxoglutarate <=> 3-Phosphonooxypyruvate + L-Glutamate (R04173, EC 2.6.1.52). Catalysed by phosphoserine aminotransferase: serC (MKQ68_19730).
(3) O-Phospho-L-serine <=> L-Serine. O-Phospho-L-serine + H2O <=> L-Serine + Orthophosphate (R00582, EC 3.1.3.3). Catalysed by phosphoserine phosphatase: MKQ68_10305, MKQ68_14675.

[C10-C20 isoprenoid biosynthesis, bacteria (module M00364, complete in this genome)]
(1) Dimethylallyl diphosphate + Isopentenyl diphosphate <=> Geranyl diphosphate. Dimethylallyl diphosphate + Isopentenyl diphosphate <=> Diphosphate + Geranyl diphosphate (R01658, EC 2.5.1.1). Catalysed by geranylgeranyl diphosphate synthase, type II: MKQ68_09210.
(2) Geranyl diphosphate + Isopentenyl diphosphate <=> trans,trans-Farnesyl diphosphate. Geranyl diphosphate + Isopentenyl diphosphate <=> Diphosphate + trans,trans-Farnesyl diphosphate (R02003, EC 2.5.1.10). Catalysed by geranylgeranyl diphosphate synthase, type II: MKQ68_09210.
(3) trans,trans-Farnesyl diphosphate + Isopentenyl diphosphate <=> Geranylgeranyl diphosphate. trans,trans-Farnesyl diphosphate + Isopentenyl diphosphate <=> Diphosphate + Geranylgeranyl diphosphate (R02061, EC 2.5.1.29). Catalysed by geranylgeranyl diphosphate synthase, type II: MKQ68_09210.

[Proline biosynthesis, glutamate => proline (module M00015, complete in this genome)]
(1) L-Glutamate <=> L-Glutamyl 5-phosphate. ATP + L-Glutamate <=> ADP + L-Glutamyl 5-phosphate (R00239, EC 2.7.2.11). Catalysed by glutamate 5-kinase: proB (MKQ68_02745).
(2) L-Glutamyl 5-phosphate <=> L-Glutamate 5-semialdehyde. L-Glutamate 5-semialdehyde + Orthophosphate + NADP+ <=> L-Glutamyl 5-phosphate + NADPH + H+ (R03313, EC 1.2.1.41). Catalysed by glutamate-5-semialdehyde dehydrogenase: MKQ68_02750.
(3) L-Glutamate 5-semialdehyde <=> (S)-1-Pyrroline-5-carboxylate. L-Glutamate 5-semialdehyde <=> (S)-1-Pyrroline-5-carboxylate + H2O (R03314). Non-enzymatic.
(4) (S)-1-Pyrroline-5-carboxylate <=> L-Proline. Reaction R01251 (proC), as in step 3 of module M00972.

[Pyruvate oxidation, pyruvate => acetyl-CoA (module M00307, complete in this genome)]
(1) Pyruvate + Thiamin diphosphate => 2-(alpha-Hydroxyethyl)thiamine diphosphate. Pyruvate + Thiamin diphosphate <=> 2-(alpha-Hydroxyethyl)thiamine diphosphate + CO2 (R00014, EC 1.2.4.1, 2.2.1.6). Catalysed by pyruvate dehydrogenase E1 component subunit alpha: pdhA (MKQ68_08515); pyruvate dehydrogenase E1 component subunit beta: MKQ68_14730; acetolactate synthase I/II/III large subunit: ilvB; acetolactate synthase I/III small subunit: ilvN.
(2) 2-(alpha-Hydroxyethyl)thiamine diphosphate + Enzyme N6-(lipoyl)lysine <=> [Dihydrolipoyllysine-residue acetyltransferase] S-acetyldihydrolipoyllysine + Thiamin diphosphate (R03270, EC 1.2.4.1). Catalysed by pyruvate dehydrogenase E1 component subunit alpha: pdhA; pyruvate dehydrogenase E1 component subunit beta: MKQ68_14730.
(3) [Dihydrolipoyllysine-residue acetyltransferase] S-acetyldihydrolipoyllysine => Acetyl-CoA + Enzyme N6-(dihydrolipoyl)lysine. Acetyl-CoA + Enzyme N6-(dihydrolipoyl)lysine <=> CoA + [Dihydrolipoyllysine-residue acetyltransferase] S-acetyldihydrolipoyllysine (R02569, EC 2.3.1.12). Catalysed by pyruvate dehydrogenase E2 component (dihydrolipoyllysine-residue acetyltransferase): MKQ68_18235.
Alternative to steps 1-3: Pyruvate <=> Acetyl-CoA. Pyruvate + CoA + NAD+ <=> Acetyl-CoA + CO2 + NADH + H+ (R00209, EC 1.2.1.104). Catalysed by pyruvate dehydrogenase E1 component subunit alpha: pdhA; pyruvate dehydrogenase E1 component subunit beta: MKQ68_14730; dihydrolipoyl dehydrogenase: lpdA; pyruvate dehydrogenase E2 component (dihydrolipoyllysine-residue acetyltransferase): MKQ68_18235. Alternatively: 2 Reduced ferredoxin + Acetyl-CoA + CO2 + 2 H+ <=> 2 Oxidized ferredoxin + Pyruvate + CoA (R01196, EC 1.2.7.11). Catalysed by 2-oxoglutarate/2-oxoacid ferredoxin oxidoreductase subunit alpha: MKQ68_19670; 2-oxoglutarate/2-oxoacid ferredoxin oxidoreductase subunit beta: MKQ68_20595.
(4) Enzyme N6-(dihydrolipoyl)lysine <=> Enzyme N6-(lipoyl)lysine. Reaction R07618 (lpdA), as in step 6 of module M00009.

[Phosphatidylethanolamine (PE) biosynthesis, PA => PS => PE (module M00093, complete in this genome)]
(1) Phosphatidate <=> CDP-diacylglycerol. CTP + Phosphatidate <=> Diphosphate + CDP-diacylglycerol (R01799, EC 2.7.7.41). Catalysed by phosphatidate cytidylyltransferase: MKQ68_21855.
(2) CDP-diacylglycerol <=> Phosphatidylserine. CDP-diacylglycerol + L-Serine <=> CMP + Phosphatidylserine (R01800, EC 2.7.8.8). Catalysed by CDP-diacylglycerol---serine O-phosphatidyltransferase: MKQ68_00220.
(3) Phosphatidylserine <=> Phosphatidylethanolamine. Phosphatidylserine <=> Phosphatidylethanolamine + CO2 (R02055, EC 4.1.1.65). Catalysed by phosphatidylserine decarboxylase: MKQ68_21860.

[GDP-Man biosynthesis, Fru-6P => GDP-Man (module M01000, complete in this genome)]
(1) D-Fructose 6-phosphate <=> D-Mannose 6-phosphate. D-Mannose 6-phosphate <=> D-Fructose 6-phosphate (R00772, EC 5.3.1.8). Catalysed by mannose-6-phosphate isomerase: manA (MKQ68_08305).
(2) D-Mannose 6-phosphate <=> D-Mannose 1-phosphate (R01818, EC 5.4.2.8). Catalysed by phosphomannomutase: glmM (MKQ68_02005).
(3) D-Mannose 1-phosphate <=> GDP-mannose. GTP + D-Mannose 1-phosphate <=> Diphosphate + GDP-mannose (R00885, EC 2.7.7.13). Catalysed by mannose-1-phosphate guanylyltransferase: MKQ68_22330.

[GDP-L-Fuc biosynthesis, GDP-Man => GDP-L-Fuc (module M01016, complete in this genome)]
(1) GDP-mannose <=> GDP-4-dehydro-6-deoxy-D-mannose. GDP-mannose <=> GDP-4-dehydro-6-deoxy-D-mannose + H2O (R00888, EC 4.2.1.47). Catalysed by GDPmannose 4,6-dehydratase: gmd (MKQ68_19945).
(2) GDP-4-dehydro-6-deoxy-D-mannose <=> GDP-L-fucose. GDP-L-fucose + NADP+ <=> GDP-4-dehydro-6-deoxy-D-mannose + NADPH + H+ (R05692, EC 1.1.1.271). Catalysed by GDP-L-fucose synthase: MKQ68_19950.

[beta-Oxidation (module M00087, partly present)]
(1) Palmitoyl-CoA <=> trans-Hexadec-2-enoyl-CoA. Reaction R01279.
(2) trans-Hexadec-2-enoyl-CoA <=> (S)-3-Hydroxyhexadecanoyl-CoA. (S)-3-Hydroxyhexadecanoyl-CoA <=> trans-Hexadec-2-enoyl-CoA + H2O (R04738, EC 4.2.1.17). Catalysed by enoyl-CoA hydratase: MKQ68_03740.
(3) (S)-3-Hydroxyhexadecanoyl-CoA <=> 3-Oxopalmitoyl-CoA. (S)-3-Hydroxyhexadecanoyl-CoA + NAD+ <=> 3-Oxopalmitoyl-CoA + NADH + H+ (R04737, EC 1.1.1.35). Catalysed by 3-hydroxyacyl-CoA dehydrogenase: MKQ68_18140.
(4) 3-Oxopalmitoyl-CoA <=> Tetradecanoyl-CoA + Acetyl-CoA. Tetradecanoyl-CoA + Acetyl-CoA <=> CoA + 3-Oxopalmitoyl-CoA (R03991, EC 2.3.1.16). Catalysed by acetyl-CoA acyltransferase: MKQ68_18345.
(5) Tetradecanoyl-CoA <=> trans-Tetradec-2-enoyl-CoA. Reaction R03990.
(6) trans-Tetradec-2-enoyl-CoA <=> (S)-3-Hydroxytetradecanoyl-CoA. (S)-3-Hydroxytetradecanoyl-CoA <=> trans-Tetradec-2-enoyl-CoA + H2O (R04740, EC 4.2.1.17). Catalysed by enoyl-CoA hydratase: MKQ68_03740.
(7) (S)-3-Hydroxytetradecanoyl-CoA <=> 3-Oxotetradecanoyl-CoA. (S)-3-Hydroxytetradecanoyl-CoA + NAD+ <=> 3-Oxotetradecanoyl-CoA + NADH (R04739, EC 1.1.1.35). Catalysed by 3-hydroxyacyl-CoA dehydrogenase: MKQ68_18140.
(8) 3-Oxotetradecanoyl-CoA <=> Lauroyl-CoA + Acetyl-CoA. Lauroyl-CoA + Acetyl-CoA <=> CoA + 3-Oxotetradecanoyl-CoA (R03858, EC 2.3.1.16). Catalysed by acetyl-CoA acyltransferase: MKQ68_18345.
(9) Lauroyl-CoA <=> 2-trans-Dodecenoyl-CoA. Reaction R03857.
(10) 2-trans-Dodecenoyl-CoA <=> (S)-3-Hydroxydodecanoyl-CoA. (S)-3-Hydroxydodecanoyl-CoA <=> 2-trans-Dodecenoyl-CoA + H2O (R04170, EC 4.2.1.17). Catalysed by enoyl-CoA hydratase: MKQ68_03740.
(11) (S)-3-Hydroxydodecanoyl-CoA <=> 3-Oxododecanoyl-CoA. (S)-3-Hydroxydodecanoyl-CoA + NAD+ <=> 3-Oxododecanoyl-CoA + NADH + H+ (R04741, EC 1.1.1.35). Catalysed by 3-hydroxyacyl-CoA dehydrogenase: MKQ68_18140.
(12) 3-Oxododecanoyl-CoA <=> Decanoyl-CoA + Acetyl-CoA. Decanoyl-CoA + Acetyl-CoA <=> CoA + 3-Oxododecanoyl-CoA (R04742, EC 2.3.1.16). Catalysed by acetyl-CoA acyltransferase: MKQ68_18345.
(13) Decanoyl-CoA <=> trans-Dec-2-enoyl-CoA. Reaction R04754.
(14) trans-Dec-2-enoyl-CoA <=> (S)-Hydroxydecanoyl-CoA. (S)-Hydroxydecanoyl-CoA <=> trans-Dec-2-enoyl-CoA + H2O (R04744, EC 4.2.1.17). Catalysed by enoyl-CoA hydratase: MKQ68_03740.
(15) (S)-Hydroxydecanoyl-CoA <=> 3-Oxodecanoyl-CoA. (S)-Hydroxydecanoyl-CoA + NAD+ <=> 3-Oxodecanoyl-CoA + NADH + H+ (R04743, EC 1.1.1.35). Catalysed by 3-hydroxyacyl-CoA dehydrogenase: MKQ68_18140.
(16) 3-Oxodecanoyl-CoA <=> Octanoyl-CoA + Acetyl-CoA. Octanoyl-CoA + Acetyl-CoA <=> CoA + 3-Oxodecanoyl-CoA (R03778, EC 2.3.1.16). Catalysed by acetyl-CoA acyltransferase: MKQ68_18345.
(17) Octanoyl-CoA <=> trans-Oct-2-enoyl-CoA. Reaction R03777.
(18) trans-Oct-2-enoyl-CoA <=> (S)-3-Hydroxyoctanoyl-CoA. (S)-3-Hydroxyoctanoyl-CoA <=> trans-Oct-2-enoyl-CoA + H2O (R04746, EC 4.2.1.17). Catalysed by enoyl-CoA hydratase: MKQ68_03740.
(19) (S)-3-Hydroxyoctanoyl-CoA <=> 3-Oxooctanoyl-CoA. (S)-3-Hydroxyoctanoyl-CoA + NAD+ <=> 3-Oxooctanoyl-CoA + NADH + H+ (R04745, EC 1.1.1.35). Catalysed by 3-hydroxyacyl-CoA dehydrogenase: MKQ68_18140.
(20) 3-Oxooctanoyl-CoA <=> Hexanoyl-CoA + Acetyl-CoA. Hexanoyl-CoA + Acetyl-CoA <=> CoA + 3-Oxooctanoyl-CoA (R04747, EC 2.3.1.16). Catalysed by acetyl-CoA acyltransferase: MKQ68_18345.
(21) Hexanoyl-CoA <=> trans-Hex-2-enoyl-CoA. Reaction R04751.
(22) trans-Hex-2-enoyl-CoA <=> (S)-Hydroxyhexanoyl-CoA. (S)-Hydroxyhexanoyl-CoA <=> trans-Hex-2-enoyl-CoA + H2O (R04749, EC 4.2.1.17). Catalysed by enoyl-CoA hydratase: MKQ68_03740.
(23) (S)-Hydroxyhexanoyl-CoA <=> 3-Oxohexanoyl-CoA. (S)-Hydroxyhexanoyl-CoA + NAD+ <=> 3-Oxohexanoyl-CoA + NADH + H+ (R04748, EC 1.1.1.35). Catalysed by 3-hydroxyacyl-CoA dehydrogenase: MKQ68_18140.
(24) 3-Oxohexanoyl-CoA <=> Butanoyl-CoA + Acetyl-CoA. Acetyl-CoA + Butanoyl-CoA <=> CoA + 3-Oxohexanoyl-CoA (R01177, EC 2.3.1.16, 2.3.1.9). Catalysed by acetyl-CoA C-acetyltransferase: MKQ68_14735; acetyl-CoA acyltransferase: MKQ68_18345.
(25) Butanoyl-CoA <=> Crotonoyl-CoA. Reaction R01175.
(26) Crotonoyl-CoA <=> (S)-3-Hydroxybutanoyl-CoA. (S)-3-Hydroxybutanoyl-CoA <=> Crotonoyl-CoA + H2O (R03026, EC 4.2.1.150, 4.2.1.17). Catalysed by enoyl-CoA hydratase: MKQ68_03740; short-chain-enoyl-CoA hydratase: MKQ68_24250.
(27) (S)-3-Hydroxybutanoyl-CoA <=> Acetoacetyl-CoA. (S)-3-Hydroxybutanoyl-CoA + NAD+ <=> Acetoacetyl-CoA + NADH + H+ (R01975, EC 1.1.1.35). Catalysed by 3-hydroxyacyl-CoA dehydrogenase: MKQ68_18140.
(28) Acetoacetyl-CoA <=> Acetyl-CoA. 2 Acetyl-CoA <=> CoA + Acetoacetyl-CoA (R00238, EC 2.3.1.16, 2.3.1.9). Catalysed by acetyl-CoA C-acetyltransferase: MKQ68_14735; acetyl-CoA acyltransferase: MKQ68_18345.

[Reductive citrate cycle (Arnon-Buchanan cycle) (module M00173, partly present)]
(1) Acetyl-CoA <=> Pyruvate. Reaction R01196 (MKQ68_19670, MKQ68_20595), as in the alternative to steps 1-3 of module M00307.
(2) Pyruvate <=> Phosphoenolpyruvate. Reaction R00199 or R00206.
(3) Phosphoenolpyruvate <=> Oxaloacetate. Orthophosphate + Oxaloacetate <=> H2O + Phosphoenolpyruvate + CO2 (R00345, EC 4.1.1.31). Catalysed by phosphoenolpyruvate carboxylase: MKQ68_10230.
Alternative to steps 2-3: Pyruvate <=> Oxaloacetate. ATP + Pyruvate + HCO3- <=> ADP + Orthophosphate + Oxaloacetate (R00344, EC 6.4.1.1). Catalysed by pyruvate carboxylase: MKQ68_08600.
(4) Oxaloacetate <=> (S)-Malate. Reaction R00342 (mdh), as in step 10 of module M00009.
(5) (S)-Malate <=> Fumarate. Reaction R01082 (fumC), as in step 9 of module M00009.
(6) Fumarate <=> Succinate. Reaction R02164 (MKQ68_15925, MKQ68_15920, MKQ68_15930), as in step 8 of module M00009.
(7) Succinate <=> Succinyl-CoA. Reaction R00405 (sucD, sucC), as in step 7 of module M00009.
(8) Succinyl-CoA <=> 2-Oxoglutarate. Reaction R01197 (MKQ68_19670, MKQ68_20595), as in the alternative to steps 4-5 of module M00009.
(9) 2-Oxoglutarate <=> Isocitrate. Reaction R00267 (MKQ68_16190, icd), as in step 3 of module M00009.
(10) Isocitrate <=> cis-Aconitate. Reaction R01900 (MKQ68_15515), as in step 2 of module M00009.
(11) cis-Aconitate <=> Citrate. Reaction R01325 (MKQ68_15515), as in step 2 of module M00009.
(12) Citrate <=> (3S)-Citryl-CoA. Reaction R01322.
(13) (3S)-Citryl-CoA <=> Oxaloacetate + Acetyl-CoA. Reaction R00354.

[KDO2-lipid A biosynthesis, Raetz pathway, LpxL-LpxM type (module M00060, partly present)]
(1) UDP-N-acetyl-alpha-D-glucosamine <=> UDP-3-O-(3-hydroxytetradecanoyl)-N-acetylglucosamine. (3R)-3-Hydroxytetradecanoyl-[acyl-carrier protein] + UDP-N-acetyl-alpha-D-glucosamine <=> Acyl-carrier protein + UDP-3-O-(3-hydroxytetradecanoyl)-N-acetylglucosamine (R04567, EC 2.3.1.129). Catalysed by UDP-N-acetylglucosamine acyltransferase: lpxA (MKQ68_24775).
(2) UDP-3-O-(3-hydroxytetradecanoyl)-N-acetylglucosamine <=> UDP-3-O-(3-hydroxytetradecanoyl)-D-glucosamine. UDP-3-O-(3-hydroxytetradecanoyl)-N-acetylglucosamine + H2O <=> UDP-3-O-(3-hydroxytetradecanoyl)-D-glucosamine + Acetate (R04587, EC 3.5.1.108). Catalysed by UDP-3-O-[3-hydroxymyristoyl] N-acetylglucosamine deacetylase / 3-hydroxyacyl-[acyl-carrier-protein] dehydratase: MKQ68_24780.
(3) UDP-3-O-(3-hydroxytetradecanoyl)-D-glucosamine <=> UDP-2,3-bis(3-hydroxytetradecanoyl)glucosamine. UDP-3-O-(3-hydroxytetradecanoyl)-D-glucosamine + (3R)-3-Hydroxytetradecanoyl-[acyl-carrier protein] <=> UDP-2,3-bis(3-hydroxytetradecanoyl)glucosamine + Acyl-carrier protein (R04550, EC 2.3.1.191). Catalysed by UDP-3-O-[3-hydroxymyristoyl] glucosamine N-acyltransferase: MKQ68_21930, lpxD (MKQ68_24785).
(4) UDP-2,3-bis(3-hydroxytetradecanoyl)glucosamine <=> Lipid X. UDP-2,3-bis(3-hydroxytetradecanoyl)glucosamine + H2O <=> UMP + Lipid X (R04549, EC 3.6.1.54). Catalysed by UDP-2,3-diacylglucosamine hydrolase: MKQ68_23550.
(5) UDP-2,3-bis(3-hydroxytetradecanoyl)glucosamine + Lipid X <=> Lipid A disaccharide. UDP-2,3-bis(3-hydroxytetradecanoyl)glucosamine + Lipid X <=> UDP + Lipid A disaccharide (R04606, EC 2.4.1.182). Catalysed by lipid-A-disaccharide synthase: lpxB (MKQ68_18115).
(6) Lipid A disaccharide <=> 2,3,2'3'-Tetrakis(3-hydroxytetradecanoyl)-D-glucosaminyl-1,6-beta-D-glucosamine 1,4'-bisphosphate. ATP + Lipid A disaccharide <=> ADP + 2,3,2'3'-Tetrakis(3-hydroxytetradecanoyl)-D-glucosaminyl-1,6-beta-D-glucosamine 1,4'-bisphosphate (R04657, EC 2.7.1.130). Catalysed by tetraacyldisaccharide 4'-kinase: lpxK (MKQ68_09220).
(7) 2,3,2'3'-Tetrakis(3-hydroxytetradecanoyl)-D-glucosaminyl-1,6-beta-D-glucosamine 1,4'-bisphosphate <=> 3-Deoxy-D-manno-octulosonyl-lipid IV(A). 2,3,2'3'-Tetrakis(3-hydroxytetradecanoyl)-D-glucosaminyl-1,6-beta-D-glucosamine 1,4'-bisphosphate + CMP-3-deoxy-D-manno-octulosonate <=> 3-Deoxy-D-manno-octulosonyl-lipid IV(A) + CMP (R04658, EC 2.4.99.12). Catalysed by 3-deoxy-D-manno-octulosonic-acid transferase: MKQ68_00580.
(8) 3-Deoxy-D-manno-octulosonyl-lipid IV(A) <=> KDO2-lipid IVA. 3-Deoxy-D-manno-octulosonyl-lipid IV(A) + CMP-3-deoxy-D-manno-octulosonate <=> KDO2-lipid IVA + CMP (R05074, EC 2.4.99.13). Catalysed by 3-deoxy-D-manno-octulosonic-acid transferase: MKQ68_00580.
(9) KDO2-lipid IVA <=> Lauroyl-KDO2-lipid IV(A). Dodecanoyl-[acyl-carrier protein] + KDO2-lipid IVA <=> Lauroyl-KDO2-lipid IV(A) + Acyl-carrier protein (R05146, EC 2.3.1.241). Catalysed by Kdo2-lipid IVA lauroyltransferase/acyltransferase: MKQ68_11330, MKQ68_15160, MKQ68_23375.
(10) Lauroyl-KDO2-lipid IV(A) <=> KDO2-lipid A. Reaction R05075.

[Lysine biosynthesis, succinyl-DAP pathway, aspartate => lysine (module M00016, partly present)]
(1) L-Aspartate <=> 4-Phospho-L-aspartate. Reaction R00480 (MKQ68_06515, MKQ68_17320, thrA), as in step 1 of module M00527.
(2) 4-Phospho-L-aspartate <=> L-Aspartate 4-semialdehyde. Reaction R02291 (MKQ68_21130), as in step 2 of module M00527.
(3) L-Aspartate 4-semialdehyde <=> (2S,4S)-4-Hydroxy-2,3,4,5-tetrahydrodipicolinate. Reaction R10147 (MKQ68_12215, dapA), as in step 3 of module M00527.
(4) (2S,4S)-4-Hydroxy-2,3,4,5-tetrahydrodipicolinate <=> 2,3,4,5-Tetrahydrodipicolinate. Reaction R04198 (dapB), as in step 4 of module M00527. Alternatively: Reaction R04199 (dapB), as in step 4 of module M00527.
(5) 2,3,4,5-Tetrahydrodipicolinate <=> N-Succinyl-2-L-amino-6-oxoheptanedioate. Succinyl-CoA + 2,3,4,5-Tetrahydrodipicolinate + H2O <=> CoA + N-Succinyl-2-L-amino-6-oxoheptanedioate (R04365, EC 2.3.1.117). Catalysed by 2,3,4,5-tetrahydropyridine-2,6-dicarboxylate N-succinyltransferase: MKQ68_13565.
(6) N-Succinyl-2-L-amino-6-oxoheptanedioate <=> N-Succinyl-LL-2,6-diaminoheptanedioate. N-Succinyl-LL-2,6-diaminoheptanedioate + 2-Oxoglutarate <=> N-Succinyl-2-L-amino-6-oxoheptanedioate + L-Glutamate (R04475, EC 2.6.1.17). Catalysed by acetylornithine/N-succinyldiaminopimelate aminotransferase: MKQ68_16020.
(7) N-Succinyl-LL-2,6-diaminoheptanedioate <=> LL-2,6-Diaminoheptanedioate. Reaction R02734.
(8) LL-2,6-Diaminoheptanedioate <=> meso-2,6-Diaminoheptanedioate. Reaction R02735 (dapF), as in step 6 of module M00527.
(9) meso-2,6-Diaminoheptanedioate <=> L-Lysine. Reaction R00451 (lysA), as in step 7 of module M00527.

[Methionine biosynthesis, aspartate => homoserine => methionine (module M00017, partly present)]
(1) L-Aspartate <=> 4-Phospho-L-aspartate. Reaction R00480 (MKQ68_06515, MKQ68_17320, thrA), as in step 1 of module M00527.
(2) 4-Phospho-L-aspartate <=> L-Aspartate 4-semialdehyde. Reaction R02291 (MKQ68_21130), as in step 2 of module M00527.
(3) L-Aspartate 4-semialdehyde <=> L-Homoserine. Reaction R01773 (MKQ68_15735, thrA), as in step 3 of module M00018. Alternatively: Reaction R01775 (MKQ68_15735, thrA), as in step 3 of module M00018.
(4) L-Homoserine <=> O-Succinyl-L-homoserine. Succinyl-CoA + L-Homoserine <=> CoA + O-Succinyl-L-homoserine (R01777, EC 2.3.1.46). Catalysed by homoserine O-acetyltransferase/O-succinyltransferase: metX (MKQ68_08945).
(5) O-Succinyl-L-homoserine <=> L-Cystathionine. Reaction R03260.
(6) From the product of step 3: L-Homoserine <=> O-Phospho-L-homoserine. Reaction R01771 (MKQ68_06465), as in step 4 of module M00018.
(7) O-Phospho-L-homoserine <=> L-Cystathionine. Reaction R13363.
(8) L-Cystathionine <=> L-Homocysteine. L-Cystathionine + H2O <=> L-Homocysteine + Ammonia + Pyruvate (R01286, EC 4.4.1.13). Catalysed by cysteine-S-conjugate beta-lyase: MKQ68_20885.
(9) L-Homocysteine <=> L-Methionine. 5-Methyltetrahydrofolate + L-Homocysteine <=> Tetrahydrofolate + L-Methionine (R00946, EC 2.1.1.13). Catalysed by 5-methyltetrahydrofolate--homocysteine methyltransferase: MKQ68_23135, metH (MKQ68_23140). Alternatively: 5-Methyltetrahydropteroyltri-L-glutamate + L-Homocysteine <=> Tetrahydropteroyltri-L-glutamate + L-Methionine (R04405, EC 2.1.1.14). Catalysed by 5-methyltetrahydropteroyltriglutamate--homocysteine methyltransferase: metE (MKQ68_04555).

[Riboflavin biosynthesis, plants and bacteria, GTP => riboflavin/FMN/FAD (module M00125, partly present)]
(1) GTP <=> 2,5-Diamino-6-(5-phospho-D-ribosylamino)pyrimidin-4(3H)-one. GTP + 4 H2O <=> Formate + 2,5-Diamino-6-(5-phospho-D-ribosylamino)pyrimidin-4(3H)-one + 2 Orthophosphate (R00425, EC 3.5.4.25). Catalysed by 3,4-dihydroxy 2-butanone 4-phosphate synthase / GTP cyclohydrolase II: MKQ68_13425.
(2) 2,5-Diamino-6-(5-phospho-D-ribosylamino)pyrimidin-4(3H)-one <=> 5-Amino-6-(5'-phosphoribosylamino)uracil. 2,5-Diamino-6-(5-phospho-D-ribosylamino)pyrimidin-4(3H)-one + H2O <=> 5-Amino-6-(5'-phosphoribosylamino)uracil + Ammonia (R03459, EC 3.5.4.26). Catalysed by diaminohydroxyphosphoribosylaminopyrimidine deaminase / 5-amino-6-(5-phosphoribosylamino)uracil reductase: ribD (MKQ68_02665).
(3) 5-Amino-6-(5'-phosphoribosylamino)uracil <=> 5-Amino-6-(5'-phospho-D-ribitylamino)uracil. 5-Amino-6-(5'-phospho-D-ribitylamino)uracil + NADP+ <=> 5-Amino-6-(5'-phosphoribosylamino)uracil + NADPH + H+ (R03458, EC 1.1.1.193). Catalysed by diaminohydroxyphosphoribosylaminopyrimidine deaminase / 5-amino-6-(5-phosphoribosylamino)uracil reductase: ribD.
(4) 5-Amino-6-(5'-phospho-D-ribitylamino)uracil <=> 5-Amino-6-(1-D-ribitylamino)uracil. Reaction R07280.
(5) New starting compound: D-Ribulose 5-phosphate <=> L-3,4-Dihydroxybutan-2-one 4-phosphate. D-Ribulose 5-phosphate <=> L-3,4-Dihydroxybutan-2-one 4-phosphate + Formate (R07281, EC 4.1.99.12). Catalysed by 3,4-dihydroxy 2-butanone 4-phosphate synthase / GTP cyclohydrolase II: MKQ68_13425.
(6) 5-Amino-6-(1-D-ribitylamino)uracil + L-3,4-Dihydroxybutan-2-one 4-phosphate <=> 6,7-Dimethyl-8-(D-ribityl)lumazine. 5-Amino-6-(1-D-ribitylamino)uracil + L-3,4-Dihydroxybutan-2-one 4-phosphate <=> 6,7-Dimethyl-8-(D-ribityl)lumazine + 2 H2O + Orthophosphate (R04457, EC 2.5.1.78). Catalysed by 6,7-dimethyl-8-ribityllumazine synthase: ribH (MKQ68_08505).
(7) 6,7-Dimethyl-8-(D-ribityl)lumazine <=> Riboflavin. 2 6,7-Dimethyl-8-(D-ribityl)lumazine <=> Riboflavin + 5-Amino-6-(1-D-ribitylamino)uracil (R00066, EC 2.5.1.9). Catalysed by riboflavin synthase: MKQ68_01385.
(8) Riboflavin <=> FMN. ATP + Riboflavin <=> ADP + FMN (R00549, EC 2.7.1.26). Catalysed by riboflavin kinase / FMN adenylyltransferase: MKQ68_15875.
(9) FMN <=> FAD. ATP + FMN <=> Diphosphate + FAD (R00161, EC 2.7.7.2). Catalysed by riboflavin kinase / FMN adenylyltransferase: MKQ68_15875.

[Pimeloyl-ACP biosynthesis, BioC-BioH pathway, malonyl-ACP => pimeloyl-ACP (module M00572, partly present)]
(1) Malonyl-[acyl-carrier protein] <=> Malonyl-[acp] methyl ester. Reaction R09543.
(2) Malonyl-[acp] methyl ester <=> 3-Ketoglutaryl-[acp] methyl ester. Malonyl-[acp] methyl ester + Malonyl-[acyl-carrier protein] <=> 3-Ketoglutaryl-[acp] methyl ester + CO2 + Acyl-carrier protein (R10115, EC 2.3.1.179, 2.3.1.41). Catalysed by 3-oxoacyl-[acyl-carrier-protein] synthase I: MKQ68_02045, MKQ68_02075, MKQ68_02100, MKQ68_17200; 3-oxoacyl-[acyl-carrier-protein] synthase II: fabF.
(3) 3-Ketoglutaryl-[acp] methyl ester <=> 3-Hydroxyglutaryl-[acp] methyl ester. 3-Ketoglutaryl-[acp] methyl ester + NADPH + H+ <=> 3-Hydroxyglutaryl-[acp] methyl ester + NADP+ (R10116, EC 1.1.1.100). Catalysed by 3-oxoacyl-[acyl-carrier protein] reductase: fabG, MKQ68_20775.
(4) 3-Hydroxyglutaryl-[acp] methyl ester <=> Enoylglutaryl-[acp] methyl ester. 3-Hydroxyglutaryl-[acp] methyl ester <=> Enoylglutaryl-[acp] methyl ester + H2O (R10117, EC 4.2.1.59). Catalysed by 3-hydroxyacyl-[acyl-carrier-protein] dehydratase: MKQ68_02125.
(5) Enoylglutaryl-[acp] methyl ester <=> Glutaryl-[acp] methyl ester. Enoylglutaryl-[acp] methyl ester + NADPH + H+ <=> Glutaryl-[acp] methyl ester + NADP+ (R10118, EC 1.3.1.10). Catalysed by enoyl-[acyl-carrier protein] reductase I: MKQ68_00535.
(6) Glutaryl-[acp] methyl ester <=> 3-Ketopimeloyl-[acp] methyl ester. Glutaryl-[acp] methyl ester + Malonyl-[acyl-carrier protein] <=> 3-Ketopimeloyl-[acp] methyl ester + CO2 + Acyl-carrier protein (R10119, EC 2.3.1.179, 2.3.1.41). Catalysed by 3-oxoacyl-[acyl-carrier-protein] synthase I: MKQ68_02045, MKQ68_02075, MKQ68_02100, MKQ68_17200; 3-oxoacyl-[acyl-carrier-protein] synthase II: fabF.
(7) 3-Ketopimeloyl-[acp] methyl ester <=> 3-Hydroxypimeloyl-[acp] methyl ester. 3-Ketopimeloyl-[acp] methyl ester + NADPH + H+ <=> 3-Hydroxypimeloyl-[acp] methyl ester + NADP+ (R10120, EC 1.1.1.100). Catalysed by 3-oxoacyl-[acyl-carrier protein] reductase: fabG, MKQ68_20775.
(8) 3-Hydroxypimeloyl-[acp] methyl ester <=> Enoylpimeloyl-[acp] methyl ester. 3-Hydroxypimeloyl-[acp] methyl ester <=> Enoylpimeloyl-[acp] methyl ester + H2O (R10121, EC 4.2.1.59). Catalysed by 3-hydroxyacyl-[acyl-carrier-protein] dehydratase: MKQ68_02125.
(9) Enoylpimeloyl-[acp] methyl ester <=> Pimeloyl-[acyl-carrier protein] methyl ester. Enoylpimeloyl-[acp] methyl ester + NADPH + H+ <=> Pimeloyl-[acyl-carrier protein] methyl ester + NADP+ (R10122, EC 1.3.1.10). Catalysed by enoyl-[acyl-carrier protein] reductase I: MKQ68_00535.
(10) Pimeloyl-[acyl-carrier protein] methyl ester <=> Pimeloyl-[acyl-carrier protein]. Reaction R09725.

[Siroheme biosynthesis, glutamyl-tRNA => siroheme (module M00846, partly present)]
(1) L-Glutamyl-tRNA(Glu) <=> (S)-4-Amino-5-oxopentanoate. Reaction R04109 (hemA), as in step 2 of module M00121.
(2) (S)-4-Amino-5-oxopentanoate <=> 5-Aminolevulinate. Reaction R02272 (hemL), as in step 3 of module M00121.
(3) 5-Aminolevulinate <=> Porphobilinogen. Reaction R00036 (hemB), as in step 4 of module M00121.
(4) Porphobilinogen <=> Hydroxymethylbilane. Reaction R00084 (hemC), as in step 5 of module M00121.
(5) Hydroxymethylbilane <=> Uroporphyrinogen III. Reaction R03165 (MKQ68_02555, MKQ68_23455), as in step 6 of module M00121.
(6) Uroporphyrinogen III <=> Precorrin 2. 2 S-Adenosyl-L-methionine + Uroporphyrinogen III <=> 2 S-Adenosyl-L-homocysteine + Precorrin 2 (R03194, EC 2.1.1.107). Catalysed by uroporphyrin-III C-methyltransferase: cobA (MKQ68_16360), cobA (MKQ68_25165).
(7) Precorrin 2 <=> Sirohydrochlorin. Precorrin 2 + NAD+ <=> Sirohydrochlorin + NADH + H+ (R03947, EC 1.3.1.76). Catalysed by precorrin-2 dehydrogenase: MKQ68_16355.
(8) Sirohydrochlorin <=> Siroheme. Reaction R02864.

[Phenylacetate degradation, phenylaxetate => acetyl-CoA/succinyl-CoA (module M00878, partly present)]
(1) Phenylacetic acid <=> Phenylacetyl-CoA. ATP + Phenylacetic acid + CoA <=> AMP + Diphosphate + Phenylacetyl-CoA (R02539, EC 6.2.1.30). Catalysed by phenylacetate-CoA ligase: MKQ68_02155.
(2) Phenylacetyl-CoA <=> 2-(1,2-Epoxy-1,2-dihydrophenyl)acetyl-CoA. Phenylacetyl-CoA + Oxygen + NADPH + H+ <=> 2-(1,2-Epoxy-1,2-dihydrophenyl)acetyl-CoA + H2O + NADP+ (R09838, EC 1.14.13.149). Catalysed by ring-1,2-phenylacetyl-CoA epoxidase subunit PaaA: paaA (MKQ68_22275); ring-1,2-phenylacetyl-CoA epoxidase subunit PaaC: paaC (MKQ68_22265); ring-1,2-phenylacetyl-CoA epoxidase subunit PaaD: paaJ (MKQ68_22260).
(3) 2-(1,2-Epoxy-1,2-dihydrophenyl)acetyl-CoA <=> 2-Oxepin-2(3H)-ylideneacetyl-CoA (R09837, EC 5.3.3.18). Catalysed by 2-(1,2-epoxy-1,2-dihydrophenyl)acetyl-CoA isomerase: MKQ68_21590.
(4) 2-Oxepin-2(3H)-ylideneacetyl-CoA <=> 3-Oxo-5,6-dehydrosuberyl-CoA semialdehyde. Reaction R09836.
(5) 3-Oxo-5,6-dehydrosuberyl-CoA semialdehyde <=> 3-Oxo-5,6-dehydrosuberyl-CoA. Reaction R09820.
(6) 3-Oxo-5,6-dehydrosuberyl-CoA <=> 5-Carboxy-2-pentenoyl-CoA. 3-Oxo-5,6-dehydrosuberyl-CoA + CoA <=> 5-Carboxy-2-pentenoyl-CoA + Acetyl-CoA (R09839, EC 2.3.1.223). Catalysed by 2-(1,2-epoxy-1,2-dihydrophenyl)acetyl-CoA isomerase: MKQ68_21590.
(7) 5-Carboxy-2-pentenoyl-CoA <=> (3S)-3-Hydroxyadipyl-CoA. 5-Carboxy-2-pentenoyl-CoA + H2O <=> (3S)-3-Hydroxyadipyl-CoA (R06942, EC 4.2.1.17). Catalysed by enoyl-CoA hydratase: MKQ68_03740.
